Pathway: Galactose metabolism - Enterococcus faecalis V583
KEGG pathway efa00052
Organism: Enterococcus faecalis V583 (Prokaryotes > Bacteria > Bacilli > Enterococcus)
Projected from a reference pathway through KEGG orthologs, so not all of it need apply to this organism.
Class: Metabolism > Carbohydrate metabolism

[Galactose degradation, Leloir pathway, galactose => alpha-D-glucose-1P (module M00632, complete in this genome)]
1. D-Galactose <=> alpha-D-Galactose (R10619, EC 5.1.3.3). Catalysed by aldose 1-epimerase: EF0955, galM (EF1068).
2. alpha-D-Galactose => alpha-D-Galactose 1-phosphate. ATP + alpha-D-Galactose <=> ADP + alpha-D-Galactose 1-phosphate (R01092, EC 2.7.1.6). Catalysed by galactokinase: galK (EF1069).
3. alpha-D-Galactose 1-phosphate + UDP-glucose <=> UDP-alpha-D-galactose + D-Glucose 1-phosphate. UDP-glucose + alpha-D-Galactose 1-phosphate <=> D-Glucose 1-phosphate + UDP-alpha-D-galactose (R00955, EC 2.7.7.12). Catalysed by UDPglucose--hexose-1-phosphate uridylyltransferase: galT (EF1071), EF2782.
4. UDP-alpha-D-galactose <=> UDP-glucose. UDP-glucose <=> UDP-alpha-D-galactose (R00291, EC 5.1.3.2). Catalysed by UDP-glucose 4-epimerase: EF0646, galE-1 (EF1070), EF2165, galE-2 (EF2783).

[Further reactions]
* UDP-alpha-D-galactose <=> UDP-alpha-D-galactofuranose (R00505, EC 5.4.99.9). Catalysed by UDP-galactopyranose mutase: glf (EF2487).
* D-Tagatose 6-phosphate <=> D-Tagatose 1,6-bisphosphate. D-Tagatose 6-phosphate + ATP <=> D-Tagatose 1,6-bisphosphate + ADP (R03236, EC 2.7.1.11, 2.7.1.144). Catalysed by 6-phosphofructokinase 1: pfk (EF1045); tagatose 6-phosphate kinase: lacC (EF1806).
* D-Tagatose 1,6-bisphosphate <=> Glycerone phosphate + D-Glyceraldehyde 3-phosphate (R01069, EC 4.1.2.40). Catalysed by tagatose 1,6-diphosphate aldolase: lacD-1 (EF0696), lacD-2 (EF1807).
* D-Tagatose 6-phosphate <=> D-Tagatose 1,6-bisphosphate. CTP + D-Tagatose 6-phosphate <=> CDP + D-Tagatose 1,6-bisphosphate (R03237, EC 2.7.1.11). Catalysed by 6-phosphofructokinase 1: pfk.
* D-Tagatose 6-phosphate <=> D-Tagatose 1,6-bisphosphate. UTP + D-Tagatose 6-phosphate <=> UDP + D-Tagatose 1,6-bisphosphate (R03238, EC 2.7.1.11). Catalysed by 6-phosphofructokinase 1: pfk.
* D-Tagatose 6-phosphate <=> D-Tagatose 1,6-bisphosphate. ITP + D-Tagatose 6-phosphate <=> IDP + D-Tagatose 1,6-bisphosphate (R03239, EC 2.7.1.11). Catalysed by 6-phosphofructokinase 1: pfk.
* Lactose => alpha-D-Glucose + D-Galactose. Lactose + H2O <=> alpha-D-Glucose + D-Galactose (R01678, EC 3.2.1.23). Catalysed by evolved beta-galactosidase subunit alpha: EF2709.
* alpha-D-Glucose <=> alpha-D-Glucose 6-phosphate. ATP + alpha-D-Glucose <=> ADP + alpha-D-Glucose 6-phosphate (R01786, EC 2.7.1.2). Catalysed by glucokinase: glcK (EF2788).
* D-Galactose 6-phosphate <=> D-Tagatose 6-phosphate (R03240, EC 5.3.1.26). Catalysed by galactose-6-phosphate isomerase: lacB (EF1834), lacA (EF1835).
* Galactan => D-Galactose. Galactan + H2O <=> D-Galactose + Galactan (R01105, EC 3.2.1.23). Catalysed by beta-galactosidase: EF0813, EF1805, EF1851.
* Sucrose => D-Glucose + D-Fructose. Sucrose + H2O <=> D-Fructose + D-Glucose (R00801, EC 3.2.1.20, 3.2.1.26). Catalysed by alpha-glucosidase: EF1349, EF1602; beta-fructofuranosidase: scrB-1 (EF1603), scrB-2 (EFA0069).
* Raffinose => Melibiose. Raffinose + H2O <=> Melibiose + D-Fructose (R02410, EC 3.2.1.26). Catalysed by beta-fructofuranosidase: scrB-1, scrB-2.
* Stachyose => D-Gal alpha 1->6D-Gal alpha 1->6D-Glucose. Stachyose + H2O <=> D-Gal alpha 1->6D-Gal alpha 1->6D-Glucose + D-Fructose (R03635, EC 3.2.1.26). Catalysed by beta-fructofuranosidase: scrB-1, scrB-2.
* D-Glucose 1-phosphate <=> UDP-glucose. UTP + D-Glucose 1-phosphate <=> Diphosphate + UDP-glucose (R00289, EC 2.7.7.9). Catalysed by UTP--glucose-1-phosphate uridylyltransferase: galU (EF1746).
* D-Glucose 1-phosphate <=> alpha-D-Glucose 6-phosphate (R00959, EC 5.4.2.2). Catalysed by phosphoglucomutase: EF2425.
* N-Acetyl-D-galactosamine => N-Acetyl-D-galactosamine 6-phosphate. N-Acetyl-D-galactosamine + Protein N(pi)-phospho-L-histidine <=> N-Acetyl-D-galactosamine 6-phosphate + Protein histidine (R08366, EC 2.7.1.-). Catalysed by N-acetylgalactosamine PTS system EIIA component: EF2267, EF3046; N-acetylgalactosamine PTS system EIIB component: EF2271, EF3045; N-acetylgalactosamine PTS system EIIC component: EF2270, EF3043; N-acetylgalactosamine PTS system EIID component: EF2269, EF3042.
* D-Galactosamine 6-phosphate => D-Tagatose 6-phosphate. D-Galactosamine 6-phosphate + H2O <=> D-Tagatose 6-phosphate + Ammonia (R08365, EC 3.5.99.-). Catalysed by D-galactosamine 6-phosphate deaminase/isomerase: EF1808.
* D-Galactosamine => D-Galactosamine 6-phosphate. D-Galactosamine + Protein N(pi)-phospho-L-histidine <=> D-Galactosamine 6-phosphate + Protein histidine (R08367, EC 2.7.1.-). Catalysed by N-acetylgalactosamine PTS system EIIA component: EF2267, EF3046.

[Modules complete in this genome]
* Galactose degradation, Leloir pathway, galactose => alpha-D-glucose-1P (M00632)
* UDP-Gal biosynthesis, Gal => UDP-Gal (M00554)
* UDP-Galf biosynthesis, UDP-Glc => UDP-Galf (M01004)
